Benzoate degradation in Bacillus cereus VD169
Subsystem of AGORA2 Bacillus cereus VD169, a genome-scale metabolic model of Bacillus cereus VD169, version 2.01. It holds 3 reactions and 5 genes.

1. 4-oxalocrotonate tautomerase (2HMCOXT), EC 5.3.2.6
   2-Hydroxymuconate <=> 4-Oxalocrotonate  (cytosol)
   Genes: IKA_RS15655 or WP_001128308.1 or IKA_RS25760

2. 1,2-dihydrodihydroxybenzoate dehydrogenase (BZDIOLDH), EC 1.3.1.25
   cis-1,2-dihydroxycyclohexa-3,5-diene-1-carboxylate + NAD+ => Catechol + CO2 + H+ + NADH  (cytosol)
   Genes: WP_001048437.1

3. 4-carboxymuconolactone decarboxylase (CMLDC), EC 4.1.1.44
   2-Carboxy-2,5-dihydro-5-oxofuran-2-acetate + H+ => 5-Oxo-4,5-dihydrofuran-2-acetate + CO2  (cytosol)
   Genes: WP_000536678.1

Genes: IKA_RS15655, WP_001128308.1, IKA_RS25760, WP_001048437.1, WP_000536678.1